output_orthofinder_from_HS (PaulineGHG/aucomana): glycolysis IV (plant cytosol)
Organism: an organism or community that the file does not name
8 reactions and 14 genes.

1. phosphopyruvate hydratase
   2-phospho-D-glycerate <-> H2O + phosphoenolpyruvate  (cytosol)
   Genes: EC042_2978

2. pyruvate kinase I
   H+ + phosphoenolpyruvate + ADP -> ATP + pyruvate  (cytosol)
   Genes: (EC042_1843) or (EC042_2021)

3. 2,3-bisphosphoglycerate-independent phosphoglycerate mutase
   2-phospho-D-glycerate <-> 3-phospho-D-glycerate  (cytosol)
   Genes: (EC042_3922) or (EC042_0775)

4. phosphoglycerate kinase
   3-phospho-D-glycerate + ATP <-> 3-phospho-D-glyceroyl phosphate + ADP  (cytosol)
   Genes: EC042_3135

5. glyceraldehyde-3-phosphate dehydrogenase (phosphorylating)
   D-glyceraldehyde 3-phosphate + phosphate + NAD+ <-> H+ + 3-phospho-D-glyceroyl phosphate + NADH  (cytosol)
   Genes: (EC042_1945) or (EC042_1547)

6. 6-phosphofructokinase
   ATP + β-D-fructofuranose 6-phosphate -> H+ + ADP + β-D-fructose 1,6-bisphosphate  (cytosol)
   Genes: (EC042_1888) or (EC042_4290)

7. fructose-bisphosphate aldolase
   β-D-fructose 1,6-bisphosphate <-> glycerone phosphate + D-glyceraldehyde 3-phosphate  (cytosol)
   Genes: (EC042_3134) or (EC042_1939) or (EC042_2329)

8. triosephosphate isomerase
   D-glyceraldehyde 3-phosphate <-> glycerone phosphate  (cytosol)
   Genes: EC042_4293